One subsystem of Lactobacillus brevis strain CRL 2013 (Tjmoutinho/Lactobacillus), a genome-scale metabolic model of Levilactobacillus brevis: 8 reactions and 5 genes.
The model file names no subsystems; reactions are grouped by the subsystem or pathway that their identifiers have in BiGG, VMH, KEGG or MetaCyc, so a group may be only a fragment of its pathway.

1. chenodeoxycholoyltaurine amidohydrolase, EC 3.5.1.24, 3.5.1.74
   H2O + Taurochenodeoxycholate ⇌ Taurine + Chenodiol  (cytosol)
   Genes: 1580__SBML_DOTtSBML_DOT__peg_._1287 or 1580__SBML_DOTtSBML_DOT__peg_._1703 or 1580__SBML_DOTtSBML_DOT__peg_._1726

2. Taurocholate amidohydrolase, EC 3.5.1.24
   H2O + Taurocholate ⇌ Taurine + Cholate  (cytosol)
   Genes: 1580__SBML_DOTtSBML_DOT__peg_._1287 or 1580__SBML_DOTtSBML_DOT__peg_._1703 or 1580__SBML_DOTtSBML_DOT__peg_._1726

3. Glycocholate amidohydrolase, EC 3.5.1.24
   H2O + Glycocholate ⇌ Glycine + Cholate  (cytosol)
   Genes: 1580__SBML_DOTtSBML_DOT__peg_._1287 or 1580__SBML_DOTtSBML_DOT__peg_._1703 or 1580__SBML_DOTtSBML_DOT__peg_._1726

4. Glycochenodeoxycholate amidohydrolase, EC 3.5.1.24
   H2O + Glycochenodeoxycholate ⇌ Glycine + Chenodiol  (cytosol)
   Genes: 1580__SBML_DOTtSBML_DOT__peg_._1287 or 1580__SBML_DOTtSBML_DOT__peg_._1703 or 1580__SBML_DOTtSBML_DOT__peg_._1726

5. 3alpha,7alpha,12alpha-trihydroxy-5beta-cholanoyl-CoA:propanoyl-CoA C-acyltransferase, EC 2.3.1.176
   Propionyl-CoA + Choloyl-CoA ⇌ CoA + 3alpha,7alpha,12alpha-Trihydroxy-5beta-24-oxocholestanoyl-CoA  (cytosol)
   Genes: 1580__SBML_DOTtSBML_DOT__peg_._186

6. 3alpha,7alpha,12alpha,24-tetrahydroxy-5beta-cholestanoyl-CoA:NAD+ oxidoreductase, EC 1.1.1.35
   NAD + 3alpha,7alpha,12alpha,24-Tetrahydroxy-5beta-cholestanoyl-CoA ⇌ NADH + H+ + 3alpha,7alpha,12alpha-Trihydroxy-5beta-24-oxocholestanoyl-CoA  (cytosol)
   Genes: 1580__SBML_DOTtSBML_DOT__peg_._2341

7. 3alpha,7alpha,24-trihydroxy-5beta-cholestanoyl-CoA:NAD+ oxidoreductase, EC 1.1.1.35
   NAD + 3alpha,7alpha,24-Trihydroxy-5beta-cholestanoyl-CoA ⇌ NADH + H+ + 3alpha,7alpha-Dihydroxy-5beta-24-oxocholestanoyl-CoA  (cytosol)
   Genes: 1580__SBML_DOTtSBML_DOT__peg_._2341

8. Propanoyl-CoA:acetyl-CoA C-acyltransferase, EC 2.3.1.176
   Propionyl-CoA + Chenodeoxycholoyl-CoA ⇌ CoA + 3alpha,7alpha-Dihydroxy-5beta-24-oxocholestanoyl-CoA  (cytosol)
   Genes: 1580__SBML_DOTtSBML_DOT__peg_._186

Genes: 1580__SBML_DOTtSBML_DOT__peg_._1287, 1580__SBML_DOTtSBML_DOT__peg_._1703, 1580__SBML_DOTtSBML_DOT__peg_._1726, 1580__SBML_DOTtSBML_DOT__peg_._186, 1580__SBML_DOTtSBML_DOT__peg_._2341

Subsystem: Primary bile acid biosynthesis